Generic genome-scale metabolic model of Homo sapiens (jyryu3161/troppo): Glycerolipid metabolism
Organism: Homo sapiens
14 reactions and 44 genes.

1. HMR_0453, EC 1.1.1.1, 1.1.1.2, 1.1.1.21, 1.1.1.72
   glyceraldehyde + H+ + NADPH <-> glycerol + NADP+  (cytosol)
   Genes: AKR1B1 or AKR1A1 or ADH6 or ADH1A or ADH7 or ADH1B or ADH5 or AKR1B10 or ADH4 or ADH1C
   Evidence: PMID 11716357, 6753936, 6815419, 8916913, 9693960
   KEGG R01041; MetaNetX MNXR95711

2. HMR_0456, EC 1.2.1.3
   glyceraldehyde + H2O + NAD+ -> glycerate + 2 H+ + NADH  (cytosol)
   Genes: ALDH3A2 or ALDH2 or ALDH1B1 or ALDH9A1 or ALDH7A1
   Evidence: PMID 12705826, 170276, 6189823, 6285247, 8155713
   KEGG R01752; MetaNetX MNXR100310

3. HMR_0458, EC 1.1.1.1, 1.1.1.2, 1.1.1.21, 1.1.1.72
   glycerol + NADP+ -> glyceraldehyde + H+ + NADPH  (mitochondria)
   Genes: AKR1B1 or AKR1A1 or ADH6 or ADH1A or ADH7 or ADH1B or ADH5 or AKR1B10 or ADH4 or ADH1C
   Evidence: PMID 11716357, 6753936, 6815419, 8916913, 9693960
   KEGG R01041; MetaNetX MNXR95711

4. HMR_0459, EC 1.2.1.3
   glyceraldehyde + H2O + NAD+ -> glycerate + 2 H+ + NADH  (mitochondria)
   Genes: ALDH3A2 or ALDH2 or ALDH1B1 or ALDH9A1 or ALDH7A1
   Evidence: PMID 12705826, 170276, 6189823, 6285247, 8155713
   KEGG R01752; MetaNetX MNXR100310

5. HMR_0495, EC 2.3.1.15
   7-hexadecenoyl-CoA + sn-glycerol-3-phosphate -> 1-acylglycerol-3P-7-hexade + CoA  (cytosol)
   Genes: GPAM or GPAT3 or GPAT4 or GPAT2
   Evidence: PMID 12573444, 17170135, 17389595

6. HMR_0673, EC 2.7.1.94
   1-acylglycerol-LD-TG1 pool + ATP -> ADP + H+ + 1-acylglycerol-3P pool  (cytosol)
   Genes: AGK
   KEGG R02757; MetaNetX MNXR107708

7. HMR_0588, EC 2.3.1.51
   1-acylglycerol-3P pool + acyl-CoA pool -> CoA + phosphatidate-LD-TAG pool  (cytosol)
   Genes: ABHD5 or AGPAT4 or MBOAT2 or AGPAT5 or AGPAT3 or AGPAT2 or MBOAT1 or LCLAT1 or AGPAT1
   Evidence: PMID 16620771
   KEGG R02241

8. HMR_0596, EC 3.1.3.4
   H2O + phosphatidate-LD-TAG pool -> 1,2-diacylglycerol-LD-TAG pool + Pi  (cytosol)
   Genes: PLPP1 or LPIN2 or PLPPR2 or PLPPR4 or PLPPR3 or LPIN3 or LPIN1 or PLPP2 or PLPP5 or PLPP3 or PLPP4
   Evidence: PMID 15258914, 8403799
   KEGG R02239

9. HMR_0674, EC 2.7.1.94
   1-acylglycerol-LD-PC pool + ATP -> ADP + H+ + 1-acylglycerol-3P pool  (cytosol)
   Genes: AGK
   KEGG R02757

10. HMR_0675, EC 2.7.1.94
   1-acylglycerol-LD-PE pool + ATP -> ADP + H+ + 1-acylglycerol-3P pool  (cytosol)
   Genes: AGK
   KEGG R02757

11. HMR_0676, EC 2.7.1.94
   1-acylglycerol-LD-PS pool + ATP -> ADP + H+ + 1-acylglycerol-3P pool  (cytosol)
   Genes: AGK
   KEGG R02757

12. HMR_0677, EC 2.7.1.94
   1-acylglycerol-LD-PI pool + ATP -> ADP + H+ + 1-acylglycerol-3P pool  (cytosol)
   Genes: AGK
   KEGG R02757

13. Acylglycerol Kinase (HMR_0678), EC 2.7.1.94
   1-acylglycerol-LD-SM pool + ATP -> ADP + H+ + 1-acylglycerol-3P pool  (cytosol)
   Genes: AGK
   KEGG R02757

14. HMR_4390, EC 3.1.3.1
   DHAP + H2O <-> glycerone + Pi  (extracellular)
   Genes: ALPL or ALPP or ALPG or ALPI
   Evidence: PMID 1730777, 3042787
   KEGG R01010; MetaNetX MNXR95764